Pathway: Sulfur metabolism - Halorubrum sp. CBA1229
KEGG pathway halq00920
Organism: Halorubrum sp. CBA1229 (Prokaryotes > Archaea > Methanobacteriota > Halorubrum)
The steps and any description are KEGG's general ones. This genome's genes are matched to them by orthology.
Class: Metabolism > Energy metabolism

## Cysteine biosynthesis, serine => cysteine (module M00021, complete in this genome)
1) L-Serine => O-Acetyl-L-serine. L-Serine + Acetyl-CoA <=> O-Acetyl-L-serine + CoA (R00586, EC 2.3.1.30). Catalysed by serine O-acetyltransferase: Hrr1229_001760.
2) O-Acetyl-L-serine + Hydrogen sulfide => L-Cysteine. O-Acetyl-L-serine + Hydrogen sulfide <=> L-Cysteine + Acetate (R00897, EC 2.5.1.47). Catalysed by cysteine synthase: Hrr1229_014805.

## Further reactions
- 3'-Phosphoadenylyl sulfate => Sulfite. Thioredoxin + 3'-Phosphoadenylyl sulfate <=> Thioredoxin disulfide + Sulfite + Adenosine 3',5'-bisphosphate (R02021, EC 1.8.4.8). Catalysed by phosphoadenosine phosphosulfate reductase: Hrr1229_001670.
- Hydrogen sulfide => Polysulfide. n Hydrogen sulfide + n Quinone <=> Polysulfide + n Hydroquinone (R10152, EC 1.8.5.4). Catalysed by sulfide:quinone oxidoreductase: Hrr1229_010915.
- Dimethyl sulfoxide => Dimethyl sulfide. Dimethyl sulfide + Menaquinone + H2O <=> Dimethyl sulfoxide + Menaquinol (R09501, EC 1.8.5.3). Catalysed by dimethyl sulfoxide reductase iron-sulfur subunit: Hrr1229_017705; dimethyl sulfoxide reductase membrane subunit: nrfD (Hrr1229_017700); anaerobic dimethyl sulfoxide reductase subunit A: Hrr1229_017710.
- Thiosulfate => Sulfite. Thiosulfate + Cyanide ion <=> Sulfite + Thiocyanate (R01931, EC 2.8.1.1). Catalysed by thiosulfate/3-mercaptopyruvate sulfurtransferase: Hrr1229_013695, Hrr1229_015465.
- Sulfur => Hydrogen sulfide. Hydrogen sulfide + NAD+ <=> Sulfur + NADH + H+ (R10419, EC 1.8.1.18). Catalysed by CoA-dependent NAD(P)H sulfur oxidoreductase: Hrr1229_017775.
- Sulfur => Hydrogen sulfide. Hydrogen sulfide + NADP+ <=> Sulfur + NADPH + H+ (R10438, EC 1.8.1.18). Catalysed by CoA-dependent NAD(P)H sulfur oxidoreductase: Hrr1229_017775.
- L-Homoserine => O-Succinyl-L-homoserine. Succinyl-CoA + L-Homoserine <=> CoA + O-Succinyl-L-homoserine (R01777, EC 2.3.1.46). Catalysed by homoserine O-acetyltransferase/O-succinyltransferase: metX (Hrr1229_007835).

## Other genes on the map
- Hrr1229_001935: aliphatic sulfonate ABC transporter substrate-binding protein [K15553]
- Hrr1229_011810: ABC transporter substrate-binding protein [K15553]
- Hrr1229_001940: ABC transporter permease [K15554]
- Hrr1229_011815: ABC transporter permease [K15554]
- Hrr1229_001945: ABC transporter ATP-binding protein [K15555; EC 7.6.2.14]
- Hrr1229_009590: ABC transporter ATP-binding protein [K15555; EC 7.6.2.14]
- Hrr1229_011820: ABC transporter ATP-binding protein [K15555; EC 7.6.2.14]

## Modules complete in this genome
- Cysteine biosynthesis, serine => cysteine (M00021)
- Sulfur reduction, sulfur => sulfide (M00986)
